# Ribosome - Sphingopyxis sp. BSN-002
KEGG pathway spbs03010
Organism: Sphingopyxis sp. BSN-002 (Prokaryotes > Bacteria > Alphaproteobacteria > Sphingopyxis)
Derived from the reference map by orthology, which does not show that the pathway is active here.
Class: Genetic Information Processing > Translation

Genes:
rpsA (L7H23_04150): (GenBank) 30S ribosomal protein S1 [K02945]
rpsB (L7H23_06340): (GenBank) 30S ribosomal protein S2 [K02967]
rpsC (L7H23_10480): (GenBank) 30S ribosomal protein S3 [K02982]
rpsD (L7H23_18240): (GenBank) 30S ribosomal protein S4 [K02986]
rpsE (L7H23_10425): (GenBank) 30S ribosomal protein S5 [K02988]
rpsF (L7H23_06015): (GenBank) 30S ribosomal protein S6 [K02990]
rpsG (L7H23_10530): (GenBank) 30S ribosomal protein S7 [K02992]
rpsH (L7H23_10440): (GenBank) 30S ribosomal protein S8 [K02994]
rpsI (L7H23_07570): (GenBank) 30S ribosomal protein S9 [K02996]
rpsJ (L7H23_10515): (GenBank) 30S ribosomal protein S10 [K02946]
rpsK (L7H23_14395): (GenBank) 30S ribosomal protein S11 [K02948]
rpsL (L7H23_10535): (GenBank) 30S ribosomal protein S12 [K02950]
rpsM (L7H23_14400): (GenBank) 30S ribosomal protein S13 [K02952]
rpsN (L7H23_10445): (GenBank) 30S ribosomal protein S14 [K02954]
rpsO (L7H23_13900): (GenBank) 30S ribosomal protein S15 [K02956]
rpsQ (L7H23_10465): (GenBank) 30S ribosomal protein S17 [K02961]
rpsR (L7H23_06020): (GenBank) 30S ribosomal protein S18 [K02963]
rpsS (L7H23_10490): (GenBank) 30S ribosomal protein S19 [K02965]
rpsT (L7H23_09200): (GenBank) 30S ribosomal protein S20 [K02968]
rpsU (L7H23_17060): (GenBank) 30S ribosomal protein S21 [K02970]
rplA (L7H23_16645): (GenBank) 50S ribosomal protein L1 [K02863]
rplB (L7H23_10495): (GenBank) 50S ribosomal protein L2 [K02886]
rplC (L7H23_10510): (GenBank) 50S ribosomal protein L3 [K02906]
rplD (L7H23_10505): (GenBank) 50S ribosomal protein L4 [K02926]
rplE (L7H23_10450): (GenBank) 50S ribosomal protein L5 [K02931]
rplF (L7H23_10435): (GenBank) 50S ribosomal protein L6 [K02933]
rplL (L7H23_16720): (GenBank) 50S ribosomal protein L7/L12 [K02935]
rplI (L7H23_06025): (GenBank) 50S ribosomal protein L9 [K02939]
rplJ (L7H23_16715): (GenBank) 50S ribosomal protein L10 [K02864]
rplK (L7H23_16640): (GenBank) 50S ribosomal protein L11 [K02867]
rplM (L7H23_07575): (GenBank) 50S ribosomal protein L13 [K02871]
rplN (L7H23_10460): (GenBank) 50S ribosomal protein L14 [K02874]
rplO (L7H23_10410): (GenBank) 50S ribosomal protein L15 [K02876]
rplP (L7H23_10475): (GenBank) 50S ribosomal protein L16 [K02878]
rplQ (L7H23_14385): (GenBank) 50S ribosomal protein L17 [K02879]
rplR (L7H23_10430): (GenBank) 50S ribosomal protein L18 [K02881]
rplS (L7H23_13245): (GenBank) 50S ribosomal protein L19 [K02884]
rplT (L7H23_10340): (GenBank) 50S ribosomal protein L20 [K02887]
rplU (L7H23_13065): (GenBank) 50S ribosomal protein L21 [K02888]
rplV (L7H23_10485): (GenBank) 50S ribosomal protein L22 [K02890]
L7H23_10500: 50S ribosomal protein L23 [K02892]
rplX (L7H23_10455): (GenBank) 50S ribosomal protein L24 [K02895]
L7H23_03220: 50S ribosomal protein L25/general stress protein Ctc [K02897]
rpmA (L7H23_13060): (GenBank) 50S ribosomal protein L27 [K02899]
rpmB (L7H23_09375): (GenBank) 50S ribosomal protein L28 [K02902]
rpmC (L7H23_10470): (GenBank) 50S ribosomal protein L29 [K02904]
rpmD (L7H23_10420): (GenBank) 50S ribosomal protein L30 [K02907]
rpmE (L7H23_06285): (GenBank) 50S ribosomal protein L31 [K02909]
rpmF (L7H23_16940): (GenBank) 50S ribosomal protein L32 [K02911]
rpmG (L7H23_10270): (GenBank) 50S ribosomal protein L33 [K02913]
rpmH (L7H23_09115): (GenBank) 50S ribosomal protein L34 [K02914]
rpmI (L7H23_10335): (GenBank) 50S ribosomal protein L35 [K02916]
ykgO (L7H23_10205): (GenBank) type B 50S ribosomal protein L36 [K02919]
L7H23_08390: 16S ribosomal RNA [K01977]
rrf (L7H23_08370): (GenBank) 5S ribosomal RNA [K01985]
